Bdellovibrio_bacteriovorus_HD100_SEED_model (yw595/SEED): Histidine Degradation
Organism: Bdellovibrio bacteriovorus HD100
5 reactions and 5 genes.

- H2O + N-Formyl-L-glutamate <=> L-Glutamate + Formate in the cytosol. N-Formyl-L-glutamate amidohydrolase (EC 3.5.1.68), encoded by peg.1458.
- L-Glutamate + Formamide => H2O + N-Formimino-L-glutamate in the cytosol. N-Formimino-L-glutamate formiminohydrolase (EC 3.5.3.8), encoded by peg.1649.
- L-Histidine => NH3 + Urocanate in the cytosol. L-Histidine ammonia-lyase (EC 4.3.1.3), encoded by peg.2518.
- 4-Imidazolone-5-propanoate <=> H2O + Urocanate in the cytosol. 4,5-Dihydro-4-oxo-5-imidazolepropanoate hydro-lyase (EC 4.2.1.49), encoded by peg.2517.
- H2O + 4-Imidazolone-5-propanoate => N-Formimino-L-glutamate in the cytosol. 4-imidazolone-5-propanoate amidohydrolase (EC 3.5.2.7), encoded by peg.2490.

Genes: peg.1458, peg.2518, peg.1649, peg.2490, peg.2517